One subsystem of filtered-Reactions.tbl (DriesClose/Validation-PaRMMoSaHN), a genome-scale metabolic model of an organism or community that the file does not name: 4 reactions and 1 gene.

reaction | equation | compartment | EC | gene rule | PMID
D-glucose-6-phosphate aldose-ketose-isomerase | D-glucose-6-phosphate <=> D-fructose-6-phosphate | cytosol | 5.3.1.9 | BPNJPA_03435 | -
beta-D-Glucose 6-phosphate ketol-isomerase | beta-D-Glucose 6-phosphate <=> D-fructose-6-phosphate | cytosol | 5.3.1.9 | BPNJPA_03435 | -
alpha-D-Glucose 6-phosphate ketol-isomerase | D-glucose-6-phosphate <=> beta-D-Glucose 6-phosphate | cytosol | 5.3.1.9 | BPNJPA_03435 | -
alpha-D-Glucose 6-phosphate ketol-isomerase | 6-O-phosphonato-alpha-D-glucopyranose <=> 6-O-phosphonato-beta-D-fructofuranose | cytosol | 5.3.1.9 | BPNJPA_03435 | -

Subsystem: formaldehyde oxidation I